One subsystem of AGORA2 Escherichia coli KTE190, a genome-scale metabolic model of Escherichia coli KTE190, version 2.01: 4 reactions and 7 genes.

reaction | equation | compartment | EC | gene rule | PMID
Diphosphomevalonate Decarboxylase, Cytosol | (R)-5-Diphosphomevalonate + ATP => ADP + CO2 + Isopentenyl diphosphate + phosphate | cytosol | - | WP_000137657.1 | -
Isopentenyl-Diphosphate D-Isomerase | Isopentenyl diphosphate <=> Dimethylallyl diphosphate | cytosol | 5.3.3.2 | WP_001192806.1 or A13Q_RS06800 | -
(2E,6E)-farnesyl-diphosphate diphosphate-lyase(alpha-farnesene-forming) | Farnesyl diphosphate <=> alpha-Farnesene + Diphosphate | cytosol | - | A13Q_RS09465 or WP_001297933.1 | -
Mevalonate Kinase (ATP) Cytosol | ATP + (R)-mevalonate => (R)-5-phosphonatomevalonate(3-) + ADP + H+ | cytosol | - | WP_001219315.1 or A13Q_RS09365 | -

Genes: WP_000137657.1, A13Q_RS09465, WP_001297933.1, WP_001192806.1, A13Q_RS06800, WP_001219315.1, A13Q_RS09365

Subsystem: Squalene and cholesterol synthesis